Cardiolipin Biosynthesis CL(a-13:0/i-13:0/i-12:0/a-21:0)[rac] (SMP0379557)

Organism: Homo sapiens
Category: Metabolite Pathway / Metabolic

Description
Cardiolipin (CL) is an important component of the inner mitochondrial membrane where it constitutes about 20% of the total lipid composition. It is essential for the optimal function of numerous enzymes that are involved in mitochondrial energy metabolism (Wikipedia). Cardiolipin biosynthesis occurs mainly in the mitochondria, but there also exists an alternative synthesis route for CDP-diacylglycerol that takes place in the endoplasmic reticulum. This second route may supplement this pathway. All membrane-localized enzymes are coloured dark green in the image. First, dihydroxyacetone phosphate (or glycerone phosphate) from glycolysis is used by the cytosolic enzyme glycerol-3-phosphate dehydrogenase [NAD(+)] to synthesize sn-glycerol 3-phosphate. Second, the mitochondrial outer membrane enzyme glycerol-3-phosphate acyltransferase esterifies an acyl-group to the sn-1 position of sn-glycerol 3-phosphate to form 1-acyl-sn-glycerol 3-phosphate (lysophosphatidic acid or LPA). Third, the enzyme 1-acyl-sn-glycerol-3-phosphate acyltransferase converts LPA into phosphatidic acid (PA or 1,2-diacyl-sn-glycerol 3-phosphate) by esterifying an acyl-group to the sn-2 position of the glycerol backbone. PA is then transferred to the inner mitochondrial membrane to continue cardiolipin synthesis. Fourth, magnesium-dependent phosphatidate cytidylyltransferase catalyzes the conversion of PA into CDP-diacylglycerol. Fifth, CDP-diacylglycerol--glycerol-3-phosphate 3-phosphatidyltransferase synthesizes phosphatidylglycerophosphate (PGP). Sixth, phosphatidylglycerophosphatase and protein-tyrosine phosphatase dephosphorylates PGP to form phosphatidylglycerol (PG). Last, cardiolipin synthase catalyzes the synthesis of cardiolipin by transferring a phosphatidyl group from a second CDP-diacylglycerol to PG. It requires a divalent metal cation cofactor.

Reactions among these elements
1. Dihydroxyacetone phosphate + NADH => Glycerol 3-phosphate + NAD; catalyst: Glycerol-3-phosphate dehydrogenase [NAD(+)], cytoplasmic (GPD1)
2. Anteisotridecanoyl-CoA + Glycerol 3-phosphate => Coenzyme A + LysoPA(a-13:0/0:0); catalyst: Glycerol-3-phosphate acyltransferase (GPAM)
3. LysoPA(a-13:0/0:0) + Isotridecanoyl-CoA => PA(a-13:0/i-13:0) + Coenzyme A; catalyst: 1-Acyl-sn-glycerol-3-phosphate acyltransferase epsilon (AGPAT5)
4. Cytidine triphosphate + PA(a-13:0/i-13:0) => Pyrophosphate + CDP-DG(a-13:0/i-13:0); catalyst: Phosphatidate cytidylyltransferase 2 (CDS2)
5. CDP-DG(a-13:0/i-13:0) + Glycerol 3-phosphate => PGP(a-13:0/i-13:0) + Cytidine monophosphate; catalyst: CDP-diacylglycerol--glycerol-3-phosphate 3-phosphatidyltransferase, mitochondrial (PGS1)

Proteins
Glycerol-3-phosphate dehydrogenase [NAD(+)], cytoplasmic (GPD1, P21695); 1-Acyl-sn-glycerol-3-phosphate acyltransferase epsilon (AGPAT5, Q9NUQ2); Phosphatidate cytidylyltransferase 2 (CDS2, O95674); CDP-diacylglycerol--glycerol-3-phosphate 3-phosphatidyltransferase, mitochondrial (PGS1, Q32NB8); Phosphatidylglycerophosphatase and protein-tyrosine phosphatase 1 (PTPMT1, Q8WUK0); Cardiolipin synthase (CRLS1, Q9UJA2); Glycerol-3-phosphate acyltransferase

Genes in the diagram
GPAM

Metabolites
Anteisotridecanoyl-CoA; CDP-DG(a-13:0/i-13:0); CDP-DG(i-12:0/a-21:0); Coenzyme A; Cytidine monophosphate; Cytidine triphosphate; Dihydroxyacetone phosphate; Glycerol 3-phosphate; Hydrogen Ion; Isotridecanoyl-CoA; LysoPA(a-13:0/0:0); NAD; NADH; PA(a-13:0/i-13:0); PG(16:0/16:0); PGP(a-13:0/i-13:0); Phosphate; Pyrophosphate; Water

References
PMID 16678169, PMID 21173190, PMID 22409430, PMID 16460752, PMID 24549054, PMID 7772607, PMID 14702039, PMID 17974005